One subsystem of 553207.3 (emmamglass/ProbioticsAndWomensHealth), a genome-scale metabolic model of Corynebacterium matruchotii ATCC 14266: 27 reactions and 25 genes.
The model file names no subsystems; reactions are grouped by the subsystem or pathway that their identifiers have in BiGG, VMH, KEGG or MetaCyc, so a group may be only a fragment of its pathway.
Identifiers like cmv:CMUST_14595 are KEGG genes, often of other species, which seem to stand in for this genome's matching genes.

- 3-Mercaptolactate + NAD <=> Mercaptopyruvate + NADH + H+ in the cytosol. 3-Mercaptolactate:NAD+ oxidoreductase (EC 1.1.1.27), encoded by cmv:CMUST_14595.
- Sulfite + Mercaptopyruvate <=> Pyruvate + H2S2O3 in the cytosol. 3-Mercaptopyruvate:cyanide sulfurtransferase (EC 2.8.1.2), encoded by cmv:CMUST_13715 or bra:BRADO1848 or cmv:CMUST_03550 or bri:FDF13_08965.
- L-Cystine + H2O <=> Thiocysteine + NH3 + Pyruvate in the cytosol. L-Cystine L-Cysteine-Lyase (Deaminating) (EC 4.4.1.1, 4.4.1.8), encoded by cmv:CMUST_11690.
- L-Glutamate + Mercaptopyruvate <=> 2-Oxoglutarate + L-Cysteine in the cytosol. CGT (EC 2.6.1.1, 2.6.1.3), encoded by hje:HacjB3_02670.
- 4-methylthio 2-oxobutyrate + L-Glutamate <=> 2-Oxoglutarate + L-Methionine in the cytosol. 2-keto-4-methylthiobutyrate transamination (EC 2.6.1.5, 2.6.1.57), encoded by mdv:C5Q96_00430.
- L-Cysteate + 2-Oxoglutarate <=> L-Glutamate + 3-Sulfopyruvate in the cytosol. L-Cysteate:2-oxoglutarate aminotransferase (EC 2.6.1.1), encoded by hje:HacjB3_02670.
- 3-Sulfinoalanine + 2-Oxoglutarate <=> 3-Sulfinopyruvate + L-Glutamate in the cytosol. 3-Sulfino-L-Alanine:2-Oxoglutarate Aminotransferase (EC 2.6.1.1), encoded by hje:HacjB3_02670.
- (2R)-3-Sulfolactate + NAD <=> 3-Sulfopyruvate + NADH + H+ in the cytosol. (R)-2-hydroxyacid:NAD+ oxidoreductase (EC 1.1.1.272, 1.1.1.337), encoded by cmv:CMUST_12145.
- Homocysteine + 5-Methyltetrahydrofolate <=> L-Methionine + Tetrahydrofolate in the cytosol. 5-Methyltetrahydrofolate:L-homocysteine S-methyltransferase (EC 2.1.1.13), encoded by cmv:CMUST_08085.
- H2O + ATP + L-Methionine => Phosphate + PPi + S-Adenosyl-L-methionine + H+ in the cytosol. Methionine Adenosyltransferase (EC 2.5.1.6), encoded by cmv:CMUST_08495.
- S-Adenosyl-L-methionine + DNA cytosine <=> S-Adenosyl-homocysteine + DNA 5-methylcytosine + H+ in the cytosol. DNA (cytosine-5-)-methyltransferase (EC 2.1.1.37), encoded by foh:FORMA_13150.
- H2O + S-Adenosyl-homocysteine <=> Homocysteine + Adenosine in the cytosol. ADENOSYLHOMOCYSTEINASE-RXN (EC 3.3.1.1), encoded by cmv:CMUST_03855.
- H2O + S-Adenosyl-homocysteine <=> S-Ribosylhomocysteine + Adenine in the cytosol. S-Adenosyl-L-homocysteine homocysteinylribohydrolase (EC 3.2.2.9), encoded by ccjz:ccrud_12615.
- 5-Methylthioadenosine + H2O <=> 5-Methylthio-D-ribose + Adenine in the cytosol. 5'-methylthioadenosine nucleosidase (EC 3.2.2.16, 3.2.2.9), encoded by ccjz:ccrud_12615.
- H2O + L-Cysteine => NH3 + Pyruvate + H+ + H2S in the cytosol. L-Cysteine Hydrogen-Sulfide-Lyase (Deaminating; Pyruvate-Forming) (EC 4.1.99.1, 4.4.1.1, 4.4.1.28), encoded by cmv:CMUST_11690.
- H2S + O-Acetyl-L-serine => Acetate + L-Cysteine in the cytosol. Cysteine Synthase (EC 2.5.1.47, 2.5.1.65), encoded by cmv:CMUST_12745 or pfla:Pflav_073950.
- L-Cysteine + O-Acetyl-L-homoserine => Acetate + H+ + Cystathionine in the cytosol. O-Acetyl-L-Homoserine Succinate-Lyase (Adding Cysteine) (EC 2.5.1.48), encoded by cvt:B843_10040.
- L-Cysteine + O-Succinyl-L-homoserine => Succinate + H+ + (2R)-2-azaniumyl-4-{[(2R)-2-azaniumyl-2-carboxylatoethyl]sulfanyl}butanoate in the cytosol. O-Succinylhomoserine (Thiol)-Lyase (EC 2.5.1.48, 4.2.99.9), encoded by cvt:B843_10040.
- (2R)-2-azaniumyl-4-{[(2R)-2-azaniumyl-2-carboxylatoethyl]sulfanyl}butanoate + H2O => NH3 + Pyruvate + Homocysteine in the cytosol. Beta-cystathionase (EC 4.4.1.8), encoded by cmv:CMUST_11690.
- H2S + O-Acetyl-L-homoserine => Acetate + Homocysteine in the cytosol. O-Acetyl-L-Homoserine:Hydrogen Sulfide S-(3-Amino-3-Carboxypropyl)Transferase (EC 2.5.1.49, 4.2.99.10), encoded by cmv:CMUST_03065.
- Acetyl-CoA + L-Serine <=> CoA + O-Acetyl-L-serine in the cytosol. Serine Acetyltransferase (EC 2.3.1.30), encoded by rbp:B6259_01700 or mfo:Metfor_2462 or ccj:UL81_09545.
- L-Homoserine + Succinyl-CoA => O-Succinyl-L-homoserine + CoA in the cytosol. Homoserine O-Succinyltransferase (EC 2.3.1.46), encoded by cmv:CMUST_03025.
- H2O + O-Succinyl-L-homoserine => NH3 + Succinate + H+ + 2-Oxobutyrate in the cytosol. METBALT-RXN (EC 2.5.1.48, 4.3.1.-), encoded by cvt:B843_10040.
- Acetyl-CoA + L-Homoserine => O-Acetyl-L-homoserine + CoA in the cytosol. Acetyl-CoA:L-homoserine O-acetyltransferase (EC 2.3.1.31), encoded by cmv:CMUST_03025.
- L-Serine <=> Dehydroalanine + H2O in the cytosol. L-Serine hydro-lyase (deaminating) (EC 4.3.1.17), encoded by chn:A605_07995.
- Putrescine + S-Adenosylmethioninamine <=> Spermidine + H+ + 5-Methylthioadenosine in the cytosol. Putrescine Aminopropyltransferase (EC 2.5.1.16), encoded by cgo:Corgl_0597 or cmv:CMUST_03505.
- Spermine + H+ + 5-Methylthioadenosine <=> Spermidine + S-Adenosylmethioninamine in the cytosol. S-Adenosylmethioninamine:Spermidine 3-Aminopropyltransferase (EC 2.5.1.16, 2.5.1.22), encoded by cgo:Corgl_0597 or cmv:CMUST_03505.

Subsystem: Cysteine and methionine metabolism